One subsystem of EMBL GEMs Corynebacterium glucuronolyticum DSM 44120, a genome-scale metabolic model of Corynebacterium glucuronolyticum DSM 44120: 17 reactions and 11 genes.
The model file names no subsystems; reactions are grouped by the subsystem or pathway that their identifiers have in BiGG, VMH, KEGG or MetaCyc, so a group may be only a fragment of its pathway.

1. Homoserine O trans acetylase, EC 2.3.1.31
   Acetyl-CoA + L-Homoserine ⇌ CoA + O Acetyl L homoserine  (cytosol)
   Genes: metX

2. Metb1, EC 2.5.1.48
   L-Cysteine + O Acetyl L homoserine → Acetate + L-Cystathionine + H+  (cytosol)

3. Cystathionine b-lyase, EC 4.4.1.8
   L-Cystathionine + H2O → L-Homocysteine + Ammonium + Pyruvate  (cytosol)
   Genes: CGLUCO_RS02880 or CGLUCO_RS09320

4. Adenosylhomocysteinase, EC 3.3.1.1
   S-Adenosyl-L-homocysteine + H2O ⇌ Adenosine + L-Homocysteine  (cytosol)

5. Homocysteine S-methyltransferase, EC 2.1.1.10
   S-Adenosyl-L-methionine + L-Homocysteine → S-Adenosyl-L-homocysteine + H+ + L-Methionine  (cytosol)
   Genes: CGLUCO_RS01930

6. S-adenosylhomocysteine nucleosidase, EC 3.2.2.9
   S-Adenosyl-L-homocysteine + H2O → Adenine + S-Ribosyl-L-homocysteine  (cytosol)
   Genes: CGLUCO_RS11635

7. S-ribosylhomocysteine cleavage enzyme, EC 4.4.1.21
   S-Ribosyl-L-homocysteine → 4,5-dihydroxy-2,3-pentanedione + L-Homocysteine  (cytosol)
   Genes: CGLUCO_RS12355

8. 4,5-dihydroxy-2,3-pentanedione cyclization (spontaneous)
   4,5-dihydroxy-2,3-pentanedione → (2R,4S)-2-methyl-2,4-dihydroxydihydrofuran-3-one  (cytosol)
   Genes: none (spontaneous)

9. (2R,4S)-2-methyl-2,3,3,4-tetrahydroxytetrahydrofuran synthesis (spontaneous)
   H2O + (2R,4S)-2-methyl-2,4-dihydroxydihydrofuran-3-one → (2R,4S)-2-methyl-2,3,3,4-tetrahydroxytetrahydrofuran  (cytosol)
   Genes: none (spontaneous)

10. Methionine synthase, EC 2.1.1.13
   5-Methyltetrahydrofolate + L-Homocysteine → H+ + L-Methionine + 5,6,7,8-Tetrahydrofolate  (cytosol)
   Genes: metE

11. Methionine adenosyltransferase, EC 2.5.1.6
   ATP + H2O + L-Methionine → S-Adenosyl-L-methionine + Phosphate + Diphosphate  (cytosol)
   Genes: metK

12. Cytosine 5 methyltransferase, EC 2.1.1.37
   S-Adenosyl-L-methionine + Cytosine ⇌ S-Adenosyl-L-homocysteine + H+ + 5-Methylcytosine  (cytosol)

13. Methionine oxidation (spontaneous)
   Hydrogen peroxide + L-Methionine → H2O + L-Methionine Sulfoxide  (cytosol)
   Genes: none (spontaneous)

14. L-methionine-S-oxide reductase, EC 1.8.4.14
   L-Methionine Sulfoxide + Reduced thioredoxin → H2O + L-Methionine + Oxidized thioredoxin  (cytosol)
   Genes: trxA and msrA

15. Methionine oxidation 2 (spontaneous)
   Hydrogen peroxide + L-Methionine → H2O + L-methionine-R-sulfoxide  (cytosol)
   Genes: none (spontaneous)

16. L-methionine-R-sulfoxide reductase, EC 1.8.4.14
   L-methionine-R-sulfoxide + Reduced thioredoxin → H2O + L-Methionine + Oxidized thioredoxin  (cytosol)
   Genes: msrB

17. METS, EC 2.1.1.13
   5-Methyltetrahydrofolate + L-Homocysteine → L-Methionine + 5,6,7,8-Tetrahydrofolate  (cytosol)
   Genes: metE

Subsystem: Methionine Metabolism